One subsystem of HOP92 (SysBioChalmers/EnzymeConstrained_humanModels), a genome-scale metabolic model of Homo sapiens: 1846 reactions and 344 genes (part 4 of 10).

490. HMR_5655
   leucine [cytosol] + methionine [extracellular] + Na+ [extracellular] -> leucine [extracellular] + methionine [cytosol] + Na+ [cytosol]
   Genes: SLC7A6 or SLC7A5
   Evidence: PMID 14770309, 14770310

491. HMR_5727
   leucine [extracellular] + Na+ [extracellular] + tryptophan [cytosol] -> leucine [cytosol] + Na+ [cytosol] + tryptophan [extracellular]
   Genes: SLC7A6
   Evidence: PMID 14770309, 14770310

492. HMR_5670
   leucine [cytosol] + Na+ [extracellular] + tryptophan [extracellular] -> leucine [extracellular] + Na+ [cytosol] + tryptophan [cytosol]
   Genes: SLC7A6 or SLC7A5
   Evidence: PMID 14770309, 14770310

493. HMR_5728
   leucine [extracellular] + Na+ [extracellular] + phenylalanine [cytosol] -> leucine [cytosol] + Na+ [cytosol] + phenylalanine [extracellular]
   Genes: SLC7A6
   Evidence: PMID 14770309, 14770310

494. HMR_5685
   leucine [cytosol] + Na+ [extracellular] + phenylalanine [extracellular] -> leucine [extracellular] + Na+ [cytosol] + phenylalanine [cytosol]
   Genes: SLC7A6
   Evidence: PMID 14770309, 14770310

495. HMR_5729
   leucine [extracellular] + Na+ [extracellular] + tyrosine [cytosol] -> leucine [cytosol] + Na+ [cytosol] + tyrosine [extracellular]
   Genes: SLC7A6
   Evidence: PMID 14770309, 14770310

496. HMR_5700
   leucine [cytosol] + Na+ [extracellular] + tyrosine [extracellular] -> leucine [extracellular] + Na+ [cytosol] + tyrosine [cytosol]
   Genes: SLC7A6
   Evidence: PMID 14770309, 14770310

497. HMR_5731
   leucine [extracellular] + Na+ [extracellular] + proline [cytosol] -> leucine [cytosol] + Na+ [cytosol] + proline [extracellular]
   Genes: SLC7A6
   Evidence: PMID 14770309, 14770310

498. HMR_5746
   leucine [cytosol] + Na+ [extracellular] + proline [extracellular] -> leucine [extracellular] + Na+ [cytosol] + proline [cytosol]
   Genes: SLC7A6
   Evidence: PMID 14770309, 14770310

499. HMR_5733
   leucine [extracellular] + Na+ [extracellular] + valine [cytosol] -> leucine [cytosol] + Na+ [cytosol] + valine [extracellular]
   Genes: SLC7A6
   Evidence: PMID 14770309, 14770310

500. HMR_5776
   leucine [cytosol] + Na+ [extracellular] + valine [extracellular] -> leucine [extracellular] + Na+ [cytosol] + valine [cytosol]
   Genes: SLC7A6
   Evidence: PMID 14770309, 14770310

501. HMR_5734
   leucine [extracellular] + Na+ [extracellular] + threonine [cytosol] -> leucine [cytosol] + Na+ [cytosol] + threonine [extracellular]
   Genes: SLC7A6
   Evidence: PMID 14770309, 14770310

502. HMR_5791
   leucine [cytosol] + Na+ [extracellular] + threonine [extracellular] -> leucine [extracellular] + Na+ [cytosol] + threonine [cytosol]
   Genes: SLC7A6
   Evidence: PMID 14770309, 14770310

503. HMR_5872
   leucine [extracellular] + lysine [cytosol] + Na+ [extracellular] -> leucine [cytosol] + lysine [extracellular] + Na+ [cytosol]
   Genes: SLC7A6
   Evidence: PMID 14770309, 14770310

504. Transport of 3, 4-Dihydroxy-L-Phenylalanine by Lat1 in Association with 4F2Hc, Across the Apical Surface of the Membranes
   L-dopa [extracellular] + leucine [cytosol] -> L-dopa [cytosol] + leucine [extracellular]
   Genes: SLC7A5 and SLC3A2
   Evidence: PMID 19035290, 12634921, 11901210

505. HMR_5873
   arginine [cytosol] + leucine [extracellular] + Na+ [extracellular] -> arginine [extracellular] + leucine [cytosol] + Na+ [cytosol]
   Genes: SLC7A6 or SLC7A7 or SLC3A2
   Evidence: PMID 14770309, 14770310

506. Hydrolysis of Leucylleucine, EC 3.4.13
   H2O + Leucylleucine <-> 2 leucine  (cytosol)
   Genes: LAP3
   Evidence: PMID 1908238, 1931152

507. Transport of L-Kynurenine, EC 5.1.3.1
   leucine [cytosol] + kynurenine [extracellular] <-> kynurenine [cytosol] + leucine [extracellular]
   Genes: SLC43A1

508. Transport of L-Kynurenine
   kynurenine [extracellular] <-> kynurenine [cytosol]
   Genes: SLC43A1 or SLC43A2

509. HMR_5874
   leucine [extracellular] + Na+ [extracellular] + ornithine [cytosol] -> leucine [cytosol] + Na+ [cytosol] + ornithine [extracellular]
   Genes: SLC7A6
   Evidence: PMID 14770309, 14770310

510. HMR_5875
   histidine [cytosol] + leucine [extracellular] + Na+ [extracellular] -> histidine [extracellular] + leucine [cytosol] + Na+ [cytosol]
   Genes: SLC7A6
   Evidence: PMID 14770309, 14770310

511. HMR_6384
   H+ [cytosol] + histidine [extracellular] + Na+ [extracellular] -> H+ [extracellular] + histidine [cytosol] + Na+ [cytosol]
   Genes: SLC38A5 or SLC38A2 or SLC6A14
   Evidence: PMID 12845534

512. HMR_5830
   glycine [extracellular] + histidine [cytosol] + Na+ [extracellular] -> glycine [cytosol] + histidine [extracellular] + Na+ [cytosol]
   Genes: SLC7A6
   Evidence: PMID 14770309, 14770310

513. HMR 9593
   chloride [extracellular] + histidine [extracellular] + 2 Na+ [extracellular] -> chloride [cytosol] + histidine [cytosol] + 2 Na+ [cytosol]
   Genes: SLC6A9 or SLC6A14

514. HMR_5835
   alanine [extracellular] + histidine [cytosol] + Na+ [extracellular] -> alanine [cytosol] + histidine [extracellular] + Na+ [cytosol]
   Genes: SLC7A6
   Evidence: PMID 14770309, 14770310

515. Transport of L-Histidine by Y+Lat1 Or Y+Lat2 Transporters
   arginine [cytosol] + histidine [extracellular] + Na+ [extracellular] -> arginine [extracellular] + histidine [cytosol] + Na+ [cytosol]
   Genes: (SLC7A6 and SLC3A2) or (SLC7A7 and SLC3A2)
   Evidence: PMID 11546643, 18195088

516. HMR_5840
   glutamine [extracellular] + histidine [cytosol] + Na+ [extracellular] -> glutamine [cytosol] + histidine [extracellular] + Na+ [cytosol]
   Genes: SLC7A6
   Evidence: PMID 14770309, 14770310

517. Transport of Histidine by Y+Lat1 Or Y+Lat2 with Symporter of H
   arginine [cytosol] + H+ [extracellular] + histidine [extracellular] -> arginine [extracellular] + H+ [cytosol] + histidine [cytosol]
   Genes: (SLC7A6 and SLC3A2) or (SLC7A7 and SLC3A2)
   Evidence: PMID 11546643, 18195088

518. HMR_5845
   histidine [cytosol] + Na+ [extracellular] + serine [extracellular] -> histidine [extracellular] + Na+ [cytosol] + serine [cytosol]
   Genes: SLC7A6
   Evidence: PMID 14770309, 14770310

519. HMR_5503
   serine [cytosol] + tyrosine [extracellular] <-> serine [extracellular] + tyrosine [cytosol]
   Genes: SLC7A5
   Evidence: PMID 14770309, 14770310

520. HMR_5508
   serine [cytosol] + valine [extracellular] <-> serine [extracellular] + valine [cytosol]
   Genes: SLC7A5
   Evidence: PMID 14770309, 14770310

521. HMR_5509
   serine [cytosol] + threonine [extracellular] <-> serine [extracellular] + threonine [cytosol]
   Genes: SLC7A5
   Evidence: PMID 14770309, 14770310

522. HMR_5636
   Na+ [extracellular] + serine [extracellular] + tryptophan [cytosol] -> Na+ [cytosol] + serine [cytosol] + tryptophan [extracellular]
   Genes: SLC7A6 or SLC7A5
   Evidence: PMID 14770309, 14770310

523. HMR_5665
   Na+ [extracellular] + serine [cytosol] + tryptophan [extracellular] -> Na+ [cytosol] + serine [extracellular] + tryptophan [cytosol]
   Genes: SLC7A6 or SLC7A5
   Evidence: PMID 14770309, 14770310

524. HMR_5638
   Na+ [extracellular] + serine [extracellular] + tyrosine [cytosol] -> Na+ [cytosol] + serine [cytosol] + tyrosine [extracellular]
   Genes: SLC7A6 or SLC7A5
   Evidence: PMID 14770309, 14770310

525. HMR_5695
   Na+ [extracellular] + serine [cytosol] + tyrosine [extracellular] -> Na+ [cytosol] + serine [extracellular] + tyrosine [cytosol]
   Genes: SLC7A6
   Evidence: PMID 14770309, 14770310

526. HMR_5641
   Na+ [extracellular] + proline [cytosol] + serine [extracellular] -> Na+ [cytosol] + proline [extracellular] + serine [cytosol]
   Genes: SLC7A6 or SLC7A5
   Evidence: PMID 14770309, 14770310

527. HMR_5527
   proline [cytosol] + tryptophan [extracellular] <-> proline [extracellular] + tryptophan [cytosol]
   Genes: SLC7A5 or ABCA1
   Evidence: PMID 14770309, 14770310

528. HMR_5544
   proline [cytosol] + tyrosine [extracellular] <-> proline [extracellular] + tyrosine [cytosol]
   Genes: SLC7A5
   Evidence: PMID 14770309, 14770310

529. HMR_5564
   proline [cytosol] + valine [extracellular] <-> proline [extracellular] + valine [cytosol]
   Genes: SLC7A5
   Evidence: PMID 14770309, 14770310

530. HMR_5565
   proline [cytosol] + threonine [extracellular] <-> proline [extracellular] + threonine [cytosol]
   Genes: SLC7A5
   Evidence: PMID 14770309, 14770310

531. HMR_5740
   Na+ [extracellular] + proline [extracellular] + serine [cytosol] -> Na+ [cytosol] + proline [cytosol] + serine [extracellular]
   Genes: SLC7A6
   Evidence: PMID 14770309, 14770310

532. HMR_5656
   methionine [extracellular] + Na+ [extracellular] + proline [cytosol] -> methionine [cytosol] + Na+ [cytosol] + proline [extracellular]
   Genes: SLC7A6 or SLC7A5
   Evidence: PMID 14770309, 14770310

533. HMR_5741
   methionine [cytosol] + Na+ [extracellular] + proline [extracellular] -> methionine [extracellular] + Na+ [cytosol] + proline [cytosol]
   Genes: SLC7A6
   Evidence: PMID 14770309, 14770310

534. HMR_5658
   methionine [extracellular] + Na+ [extracellular] + valine [cytosol] -> methionine [cytosol] + Na+ [cytosol] + valine [extracellular]
   Genes: SLC7A6 or SLC7A5
   Evidence: PMID 14770309, 14770310

535. HMR_5771
   methionine [cytosol] + Na+ [extracellular] + valine [extracellular] -> methionine [extracellular] + Na+ [cytosol] + valine [cytosol]
   Genes: SLC7A6
   Evidence: PMID 14770309, 14770310

536. HMR_5659
   methionine [extracellular] + Na+ [extracellular] + threonine [cytosol] -> methionine [cytosol] + Na+ [cytosol] + threonine [extracellular]
   Genes: SLC7A6 or SLC7A5
   Evidence: PMID 14770309, 14770310

537. HMR_5786
   methionine [cytosol] + Na+ [extracellular] + threonine [extracellular] -> methionine [extracellular] + Na+ [cytosol] + threonine [cytosol]
   Genes: SLC7A6
   Evidence: PMID 14770309, 14770310

538. HMR_5847
   lysine [cytosol] + methionine [extracellular] + Na+ [extracellular] -> lysine [extracellular] + methionine [cytosol] + Na+ [cytosol]
   Genes: SLC7A6
   Evidence: PMID 14770309, 14770310

539. HMR_5848
   arginine [cytosol] + methionine [extracellular] + Na+ [extracellular] -> arginine [extracellular] + methionine [cytosol] + Na+ [cytosol]
   Genes: SLC7A6
   Evidence: PMID 14770309, 14770310

540. HMR_5849
   methionine [extracellular] + Na+ [extracellular] + ornithine [cytosol] -> methionine [cytosol] + Na+ [cytosol] + ornithine [extracellular]
   Genes: SLC7A6
   Evidence: PMID 14770309, 14770310

541. HMR_5850
   histidine [cytosol] + methionine [extracellular] + Na+ [extracellular] -> histidine [extracellular] + methionine [cytosol] + Na+ [cytosol]
   Genes: SLC7A6
   Evidence: PMID 14770309, 14770310

542. HMR_5851
   citrulline [cytosol] + methionine [extracellular] + Na+ [extracellular] -> citrulline [extracellular] + methionine [cytosol] + Na+ [cytosol]
   Genes: SLC7A6
   Evidence: PMID 14770309, 14770310

543. HMR_9597
   chloride [extracellular] + methionine [extracellular] + 2 Na+ [extracellular] -> chloride [cytosol] + methionine [cytosol] + 2 Na+ [cytosol]
   Genes: SLC6A9 or SLC6A14

544. Transport of Methionine by Y+Lat1 Or Y+Lat2 with Symporter of H
   arginine [cytosol] + H+ [extracellular] + methionine [extracellular] -> arginine [extracellular] + H+ [cytosol] + methionine [cytosol]
   Genes: (SLC7A6 and SLC3A2) or (SLC7A7 and SLC3A2)
   Evidence: PMID 11546643, 18195088

545. HMR_5530
   threonine [cytosol] + tryptophan [extracellular] <-> threonine [extracellular] + tryptophan [cytosol]
   Genes: SLC7A5 or ABCA1
   Evidence: PMID 14770309, 14770310

546. HMR_5091
   threonine [extracellular] -> threonine [cytosol]
   Genes: SLC7A2 or SLC7A5 or SLC36A1 or SLC7A1 or SLC43A1 or SLC7A7 or SLC43A2
   Evidence: PMID 12930836, 16288981, 911815, 10049700, 10574970, 11389679, 11557028, 11564694, 12824232, 14574404

547. HMR_5547
   threonine [cytosol] + tyrosine [extracellular] <-> threonine [extracellular] + tyrosine [cytosol]
   Genes: SLC7A5
   Evidence: PMID 14770309, 14770310

548. HMR_5326
   Na+ [extracellular] + threonine [extracellular] -> Na+ [cytosol] + threonine [cytosol]
   Genes: SLC38A1 or SLC38A2 or SLC38A4 or SLC6A14
   Evidence: PMID 12845534, 10823827, 11452978, 15632147

549. HMR_5572
   threonine [cytosol] + valine [extracellular] <-> threonine [extracellular] + valine [cytosol]
   Genes: SLC7A5
   Evidence: PMID 14770309, 14770310

550. HMR_5785
   Na+ [extracellular] + serine [cytosol] + threonine [extracellular] -> Na+ [cytosol] + serine [extracellular] + threonine [cytosol]
   Genes: SLC7A6 or SLC1A5 or SLC1A4
   Evidence: PMID 14770309, 14770310

551. HMR_5643
   Na+ [extracellular] + serine [extracellular] + valine [cytosol] -> Na+ [cytosol] + serine [cytosol] + valine [extracellular]
   Genes: SLC7A6 or SLC7A5
   Evidence: PMID 14770309, 14770310

552. HMR_5770
   Na+ [extracellular] + serine [cytosol] + valine [extracellular] -> Na+ [cytosol] + serine [extracellular] + valine [cytosol]
   Genes: SLC7A6
   Evidence: PMID 14770309, 14770310

553. HMR_5644
   Na+ [extracellular] + serine [extracellular] + threonine [cytosol] -> Na+ [cytosol] + serine [cytosol] + threonine [extracellular]
   Genes: SLC7A6 or SLC1A5 or SLC1A4
   Evidence: PMID 14770309, 14770310

554. HMR_5787
   Na+ [extracellular] + threonine [extracellular] + tryptophan [cytosol] -> Na+ [cytosol] + threonine [cytosol] + tryptophan [extracellular]
   Genes: SLC7A6
   Evidence: PMID 14770309, 14770310

555. HMR_5674
   Na+ [extracellular] + threonine [cytosol] + tryptophan [extracellular] -> Na+ [cytosol] + threonine [extracellular] + tryptophan [cytosol]
   Genes: SLC7A6 or SLC7A5
   Evidence: PMID 14770309, 14770310

556. HMR_5788
   Na+ [extracellular] + phenylalanine [cytosol] + threonine [extracellular] -> Na+ [cytosol] + phenylalanine [extracellular] + threonine [cytosol]
   Genes: SLC7A6
   Evidence: PMID 14770309, 14770310

557. HMR_5682
   Na+ [extracellular] + phenylalanine [extracellular] + tryptophan [cytosol] -> Na+ [cytosol] + phenylalanine [cytosol] + tryptophan [extracellular]
   Genes: SLC7A6
   Evidence: PMID 14770309, 14770310

558. HMR_5667
   Na+ [extracellular] + phenylalanine [cytosol] + tryptophan [extracellular] -> Na+ [cytosol] + phenylalanine [extracellular] + tryptophan [cytosol]
   Genes: SLC7A6 or SLC7A5
   Evidence: PMID 14770309, 14770310

559. HMR_5683
   Na+ [extracellular] + phenylalanine [extracellular] + tyrosine [cytosol] -> Na+ [cytosol] + phenylalanine [cytosol] + tyrosine [extracellular]
   Genes: SLC7A6
   Evidence: PMID 14770309, 14770310

560. HMR_5698
   Na+ [extracellular] + phenylalanine [cytosol] + tyrosine [extracellular] -> Na+ [cytosol] + phenylalanine [extracellular] + tyrosine [cytosol]
   Genes: SLC7A6
   Evidence: PMID 14770309, 14770310

561. HMR_5686
   Na+ [extracellular] + phenylalanine [extracellular] + proline [cytosol] -> Na+ [cytosol] + phenylalanine [cytosol] + proline [extracellular]
   Genes: SLC7A6
   Evidence: PMID 14770309, 14770310

562. HMR_5743
   Na+ [extracellular] + phenylalanine [cytosol] + proline [extracellular] -> Na+ [cytosol] + phenylalanine [extracellular] + proline [cytosol]
   Genes: SLC7A6
   Evidence: PMID 14770309, 14770310

563. HMR_5688
   Na+ [extracellular] + phenylalanine [extracellular] + valine [cytosol] -> Na+ [cytosol] + phenylalanine [cytosol] + valine [extracellular]
   Genes: SLC7A6
   Evidence: PMID 14770309, 14770310

564. HMR_5773
   Na+ [extracellular] + phenylalanine [cytosol] + valine [extracellular] -> Na+ [cytosol] + phenylalanine [extracellular] + valine [cytosol]
   Genes: SLC7A6
   Evidence: PMID 14770309, 14770310

565. HMR_5689
   Na+ [extracellular] + phenylalanine [extracellular] + threonine [cytosol] -> Na+ [cytosol] + phenylalanine [cytosol] + threonine [extracellular]
   Genes: SLC7A6
   Evidence: PMID 14770309, 14770310

566. HMR_5789
   Na+ [extracellular] + threonine [extracellular] + tyrosine [cytosol] -> Na+ [cytosol] + threonine [cytosol] + tyrosine [extracellular]
   Genes: SLC7A6
   Evidence: PMID 14770309, 14770310

567. HMR_5704
   Na+ [extracellular] + threonine [cytosol] + tyrosine [extracellular] -> Na+ [cytosol] + threonine [extracellular] + tyrosine [cytosol]
   Genes: SLC7A6
   Evidence: PMID 14770309, 14770310

568. HMR_5792
   Na+ [extracellular] + proline [cytosol] + threonine [extracellular] -> Na+ [cytosol] + proline [extracellular] + threonine [cytosol]
   Genes: SLC7A6
   Evidence: PMID 14770309, 14770310

569. HMR_5742
   Na+ [extracellular] + proline [extracellular] + tryptophan [cytosol] -> Na+ [cytosol] + proline [cytosol] + tryptophan [extracellular]
   Genes: SLC7A6
   Evidence: PMID 14770309, 14770310

570. HMR_5671
   Na+ [extracellular] + proline [cytosol] + tryptophan [extracellular] -> Na+ [cytosol] + proline [extracellular] + tryptophan [cytosol]
   Genes: SLC7A6 or SLC7A5
   Evidence: PMID 14770309, 14770310

571. HMR_5744
   Na+ [extracellular] + proline [extracellular] + tyrosine [cytosol] -> Na+ [cytosol] + proline [cytosol] + tyrosine [extracellular]
   Genes: SLC7A6
   Evidence: PMID 14770309, 14770310

572. HMR_5701
   Na+ [extracellular] + proline [cytosol] + tyrosine [extracellular] -> Na+ [cytosol] + proline [extracellular] + tyrosine [cytosol]
   Genes: SLC7A6
   Evidence: PMID 14770309, 14770310

573. HMR_5748
   Na+ [extracellular] + proline [extracellular] + valine [cytosol] -> Na+ [cytosol] + proline [cytosol] + valine [extracellular]
   Genes: SLC7A6
   Evidence: PMID 14770309, 14770310

574. HMR_5777
   Na+ [extracellular] + proline [cytosol] + valine [extracellular] -> Na+ [cytosol] + proline [extracellular] + valine [cytosol]
   Genes: SLC7A6
   Evidence: PMID 14770309, 14770310

575. HMR_5749
   Na+ [extracellular] + proline [extracellular] + threonine [cytosol] -> Na+ [cytosol] + proline [cytosol] + threonine [extracellular]
   Genes: SLC7A6
   Evidence: PMID 14770309, 14770310

576. Transport of L-Proline   via Proton Symport, Reversible, Lysosomal, EC 1.14.11.2
   H+ [lysosome] + proline [lysosome] <-> H+ [cytosol] + proline [cytosol]
   Genes: SLC36A1
   Evidence: PMID 11390972, 11959859

577. Aspartate Intake by System Asct-1 Transporter
   aspartate [extracellular] + Na+ [extracellular] + proline [cytosol] -> aspartate [cytosol] + Na+ [cytosol] + proline [extracellular]
   Genes: SLC1A4
   Evidence: PMID 14502423, 11824937

578. HMR_3863
   3-sulfinoalanine [cytosol] + aspartate [mitochondria] <-> 3-sulfinoalanine [mitochondria] + aspartate [cytosol]
   Genes: SLC25A13 or SLC25A12

579. HMR 3864
   3-sulfinoalanine [mitochondria] + glutamate [cytosol] + H+ [inner mitochondria] -> 3-sulfinoalanine [cytosol] + glutamate [mitochondria] + H+ [mitochondria]
   Genes: SLC25A13 or SLC25A12

580. HMR_5877
   lysine [cytosol] + Na+ [extracellular] + proline [extracellular] -> lysine [extracellular] + Na+ [cytosol] + proline [cytosol]
   Genes: SLC7A6
   Evidence: PMID 14770309, 14770310

581. Glutamate Intake by System Asct-1 Transporter
   glutamate [extracellular] + Na+ [extracellular] + proline [cytosol] -> glutamate [cytosol] + Na+ [cytosol] + proline [extracellular]
   Genes: SLC1A4
   Evidence: PMID 14502423, 11824937

582. HMR_4931
   cystine [extracellular] + glutamate [cytosol] -> cystine [cytosol] + glutamate [extracellular]
   Genes: SLC7A11 and SLC3A2
   Evidence: PMID 14770309, 14770310

583. HMR_4932
   glutamate [extracellular] + H+ [extracellular] + K+ [cytosol] + 3 Na+ [extracellular] -> glutamate [cytosol] + H+ [cytosol] + K+ [extracellular] + 3 Na+ [cytosol]
   Genes: SLC1A3 or SLC1A7
   Evidence: PMID 14530974

584. HMR_3825
   aspartate [mitochondria] + glutamate [cytosol] + H+ [inner mitochondria] -> aspartate [cytosol] + glutamate [mitochondria] + H+ [mitochondria]
   Genes: SLC25A13 or SLC25A12
   Evidence: PMID 14598172, 18406340

585. HMR_5122
   glutamate [cytosol] + H+ [cytosol] -> glutamate [mitochondria] + H+ [mitochondria]
   Genes: SLC25A22
   Evidence: PMID 14598172, 8132483

586. HMR_5330
   glutamate [extracellular] + Na+ [extracellular] -> glutamate [cytosol] + Na+ [cytosol]
   Genes: SLC1A3 or SLC1A7 or SLC25A20
   Evidence: PMID 10823827

587. HMR_5878
   arginine [cytosol] + Na+ [extracellular] + proline [extracellular] -> arginine [extracellular] + Na+ [cytosol] + proline [cytosol]
   Genes: SLC7A6
   Evidence: PMID 14770309, 14770310

588. HMR_5879
   Na+ [extracellular] + ornithine [cytosol] + proline [extracellular] -> Na+ [cytosol] + ornithine [extracellular] + proline [cytosol]
   Genes: SLC7A6
   Evidence: PMID 14770309, 14770310

589. HMR_5880
   histidine [cytosol] + Na+ [extracellular] + proline [extracellular] -> histidine [extracellular] + Na+ [cytosol] + proline [cytosol]
   Genes: SLC7A6
   Evidence: PMID 14770309, 14770310

590. HMR_5881
   citrulline [cytosol] + Na+ [extracellular] + proline [extracellular] -> citrulline [extracellular] + Na+ [cytosol] + proline [cytosol]
   Genes: SLC7A6
   Evidence: PMID 14770309, 14770310

591. HMR_6373
   H+ [extracellular] + proline [extracellular] -> H+ [cytosol] + proline [cytosol]
   Genes: SLC36A1 or SLC36A4
   Evidence: PMID 12748860

592. HMR_5794
   Na+ [extracellular] + threonine [extracellular] + valine [cytosol] -> Na+ [cytosol] + threonine [cytosol] + valine [extracellular]
   Genes: SLC7A6
   Evidence: PMID 14770309, 14770310

593. HMR_5779
   Na+ [extracellular] + threonine [cytosol] + valine [extracellular] -> Na+ [cytosol] + threonine [extracellular] + valine [cytosol]
   Genes: SLC7A6
   Evidence: PMID 14770309, 14770310

594. HMR_5892
   lysine [cytosol] + Na+ [extracellular] + threonine [extracellular] -> lysine [extracellular] + Na+ [cytosol] + threonine [cytosol]
   Genes: SLC7A6
   Evidence: PMID 14770309, 14770310

595. HMR_5893
   arginine [cytosol] + Na+ [extracellular] + threonine [extracellular] -> arginine [extracellular] + Na+ [cytosol] + threonine [cytosol]
   Genes: SLC7A6
   Evidence: PMID 14770309, 14770310

596. HMR_5894
   Na+ [extracellular] + ornithine [cytosol] + threonine [extracellular] -> Na+ [cytosol] + ornithine [extracellular] + threonine [cytosol]
   Genes: SLC7A6
   Evidence: PMID 14770309, 14770310

597. HMR_5895
   histidine [cytosol] + Na+ [extracellular] + threonine [extracellular] -> histidine [extracellular] + Na+ [cytosol] + threonine [cytosol]
   Genes: SLC7A6
   Evidence: PMID 14770309, 14770310

598. HMR_5896
   citrulline [cytosol] + Na+ [extracellular] + threonine [extracellular] -> citrulline [extracellular] + Na+ [cytosol] + threonine [cytosol]
   Genes: SLC7A6
   Evidence: PMID 14770309, 14770310

599. HMR_5089
   valine [cytosol] <-> valine [extracellular]
   Genes: SLC7A2 or SLC7A5 or SLC36A1 or SLC7A1 or SLC43A1 or SLC7A7 or SLC43A2
   Evidence: PMID 12930836, 16288981, 911815, 10049700, 10574970, 11389679, 11557028, 11564694, 12824232, 14574404

600. HMR_5529
   tryptophan [cytosol] + valine [extracellular] <-> tryptophan [extracellular] + valine [cytosol]
   Genes: SLC7A5 or ABCA1
   Evidence: PMID 14770309, 14770310

601. HMR_5080
   tryptophan [cytosol] <-> tryptophan [extracellular]
   Genes: SLC7A2 or SLC7A5 or SLC36A1 or SLC7A1 or SLC43A1 or SLC7A7 or SLC43A2
   Evidence: PMID 12930836, 16288981, 911815, 10049700, 10574970, 11389679, 11557028, 11564694, 12824232, 14574404

602. HMR_5524
   tryptophan [cytosol] + tyrosine [extracellular] <-> tryptophan [extracellular] + tyrosine [cytosol]
   Genes: SLC7A5
   Evidence: PMID 14770309, 14770310

603. HMR_5668
   Na+ [extracellular] + tryptophan [extracellular] + tyrosine [cytosol] -> Na+ [cytosol] + tryptophan [cytosol] + tyrosine [extracellular]
   Genes: SLC7A6 or SLC7A5
   Evidence: PMID 14770309, 14770310

604. HMR_5697
   Na+ [extracellular] + tryptophan [cytosol] + tyrosine [extracellular] -> Na+ [cytosol] + tryptophan [extracellular] + tyrosine [cytosol]
   Genes: SLC7A6
   Evidence: PMID 14770309, 14770310

605. HMR_5673
   Na+ [extracellular] + tryptophan [extracellular] + valine [cytosol] -> Na+ [cytosol] + tryptophan [cytosol] + valine [extracellular]
   Genes: SLC7A6 or SLC7A5
   Evidence: PMID 14770309, 14770310

606. HMR_5772
   Na+ [extracellular] + tryptophan [cytosol] + valine [extracellular] -> Na+ [cytosol] + tryptophan [extracellular] + valine [cytosol]
   Genes: SLC7A6
   Evidence: PMID 14770309, 14770310

607. HMR_5852
   lysine [cytosol] + Na+ [extracellular] + tryptophan [extracellular] -> lysine [extracellular] + Na+ [cytosol] + tryptophan [cytosol]
   Genes: SLC7A6
   Evidence: PMID 14770309, 14770310

608. Transport of 3-Hydroxy-L-Kynurenine
   tryptophan [cytosol] + 3-hydroxy-L-kynurenine [extracellular] <-> 3-hydroxy-L-kynurenine [cytosol] + tryptophan [extracellular]
   Genes: SLC7A5

609. HMR_5853
   arginine [cytosol] + Na+ [extracellular] + tryptophan [extracellular] -> arginine [extracellular] + Na+ [cytosol] + tryptophan [cytosol]
   Genes: SLC7A6
   Evidence: PMID 14770309, 14770310

610. HMR_5854
   Na+ [extracellular] + ornithine [cytosol] + tryptophan [extracellular] -> Na+ [cytosol] + ornithine [extracellular] + tryptophan [cytosol]
   Genes: SLC7A6
   Evidence: PMID 14770309, 14770310

611. HMR_5855
   histidine [cytosol] + Na+ [extracellular] + tryptophan [extracellular] -> histidine [extracellular] + Na+ [cytosol] + tryptophan [cytosol]
   Genes: SLC7A6
   Evidence: PMID 14770309, 14770310

612. HMR_5856
   citrulline [cytosol] + Na+ [extracellular] + tryptophan [extracellular] -> citrulline [extracellular] + Na+ [cytosol] + tryptophan [cytosol]
   Genes: SLC7A6
   Evidence: PMID 14770309, 14770310

613. HMR_5546
   tyrosine [cytosol] + valine [extracellular] <-> tyrosine [extracellular] + valine [cytosol]
   Genes: SLC7A5
   Evidence: PMID 14770309, 14770310

614. HMR_5074
   tyrosine [cytosol] <-> tyrosine [extracellular]
   Genes: SLC7A2 or SLC7A5 or SLC36A1 or SLC7A1 or SLC43A1 or SLC7A7 or SLC43A2
   Evidence: PMID 12930836, 16288981, 911815, 10049700, 10574970, 11389679, 11557028, 11564694, 12824232, 14574404

615. HMR_5703
   Na+ [extracellular] + tyrosine [extracellular] + valine [cytosol] -> Na+ [cytosol] + tyrosine [cytosol] + valine [extracellular]
   Genes: SLC7A6
   Evidence: PMID 14770309, 14770310

616. HMR_5774
   Na+ [extracellular] + tyrosine [cytosol] + valine [extracellular] -> Na+ [cytosol] + tyrosine [extracellular] + valine [cytosol]
   Genes: SLC7A6
   Evidence: PMID 14770309, 14770310

617. HMR_5862
   lysine [cytosol] + Na+ [extracellular] + tyrosine [extracellular] -> lysine [extracellular] + Na+ [cytosol] + tyrosine [cytosol]
   Genes: SLC7A6
   Evidence: PMID 14770309, 14770310

618. Vesicular Transport
   tyrosine [cytosol] -> tyrosine [mitochondria]
   Evidence: PMID 10049700, 10574970, 11389679, 11557028, 11564694, 12824232, 12930836, 14574404, 16288981, 911815

619. HMR_5863
   arginine [cytosol] + Na+ [extracellular] + tyrosine [extracellular] -> arginine [extracellular] + Na+ [cytosol] + tyrosine [cytosol]
   Genes: SLC7A6
   Evidence: PMID 14770309, 14770310

620. HMR_5864
   Na+ [extracellular] + ornithine [cytosol] + tyrosine [extracellular] -> Na+ [cytosol] + ornithine [extracellular] + tyrosine [cytosol]
   Genes: SLC7A6
   Evidence: PMID 14770309, 14770310

621. HMR_5865
   histidine [cytosol] + Na+ [extracellular] + tyrosine [extracellular] -> histidine [extracellular] + Na+ [cytosol] + tyrosine [cytosol]
   Genes: SLC7A6
   Evidence: PMID 14770309, 14770310

622. HMR_5866
   citrulline [cytosol] + Na+ [extracellular] + tyrosine [extracellular] -> citrulline [extracellular] + Na+ [cytosol] + tyrosine [cytosol]
   Genes: SLC7A6
   Evidence: PMID 14770309, 14770310

623. HMR_5887
   lysine [cytosol] + Na+ [extracellular] + valine [extracellular] -> lysine [extracellular] + Na+ [cytosol] + valine [cytosol]
   Genes: SLC7A6
   Evidence: PMID 14770309, 14770310

624. HMR_5888
   arginine [cytosol] + Na+ [extracellular] + valine [extracellular] -> arginine [extracellular] + Na+ [cytosol] + valine [cytosol]
   Genes: SLC7A6
   Evidence: PMID 14770309, 14770310

625. HMR_5889
   Na+ [extracellular] + ornithine [cytosol] + valine [extracellular] -> Na+ [cytosol] + ornithine [extracellular] + valine [cytosol]
   Genes: SLC7A6
   Evidence: PMID 14770309, 14770310

626. HMR_5890
   histidine [cytosol] + Na+ [extracellular] + valine [extracellular] -> histidine [extracellular] + Na+ [cytosol] + valine [cytosol]
   Genes: SLC7A6
   Evidence: PMID 14770309, 14770310

627. HMR_5891
   citrulline [cytosol] + Na+ [extracellular] + valine [extracellular] -> citrulline [extracellular] + Na+ [cytosol] + valine [cytosol]
   Genes: SLC7A6
   Evidence: PMID 14770309, 14770310

628. HMR_9598
   chloride [extracellular] + 2 Na+ [extracellular] + valine [extracellular] -> chloride [cytosol] + 2 Na+ [cytosol] + valine [cytosol]
   Genes: SLC6A9 or SLC6A14

629. HMR_5857
   lysine [cytosol] + Na+ [extracellular] + phenylalanine [extracellular] -> lysine [extracellular] + Na+ [cytosol] + phenylalanine [cytosol]
   Genes: SLC7A6
   Evidence: PMID 14770309, 14770310

630. HMR_5858
   arginine [cytosol] + Na+ [extracellular] + phenylalanine [extracellular] -> arginine [extracellular] + Na+ [cytosol] + phenylalanine [cytosol]
   Genes: SLC7A6
   Evidence: PMID 14770309, 14770310

631. HMR_5859
   Na+ [extracellular] + ornithine [cytosol] + phenylalanine [extracellular] -> Na+ [cytosol] + ornithine [extracellular] + phenylalanine [cytosol]
   Genes: SLC7A6
   Evidence: PMID 14770309, 14770310

632. HMR_5860
   histidine [cytosol] + Na+ [extracellular] + phenylalanine [extracellular] -> histidine [extracellular] + Na+ [cytosol] + phenylalanine [cytosol]
   Genes: SLC7A6
   Evidence: PMID 14770309, 14770310

633. HMR_5861
   citrulline [cytosol] + Na+ [extracellular] + phenylalanine [extracellular] -> citrulline [extracellular] + Na+ [cytosol] + phenylalanine [cytosol]
   Genes: SLC7A6
   Evidence: PMID 14770309, 14770310

634. Transport of Phenylalanine by Y+Lat1 Or Y+Lat2 with Symport of H
   arginine [cytosol] + H+ [extracellular] + phenylalanine [extracellular] -> arginine [extracellular] + H+ [cytosol] + phenylalanine [cytosol]
   Genes: (SLC7A6 and SLC3A2) or (SLC7A7 and SLC3A2)
   Evidence: PMID 11546643, 18195088

635. HMR_5843
   arginine [cytosol] + Na+ [extracellular] + serine [extracellular] -> arginine [extracellular] + Na+ [cytosol] + serine [cytosol]
   Genes: SLC7A6
   Evidence: PMID 14770309, 14770310

636. HMR_5844
   Na+ [extracellular] + ornithine [cytosol] + serine [extracellular] -> Na+ [cytosol] + ornithine [extracellular] + serine [cytosol]
   Genes: SLC7A6
   Evidence: PMID 14770309, 14770310

637. HMR_5846
   citrulline [cytosol] + Na+ [extracellular] + serine [extracellular] -> citrulline [extracellular] + Na+ [cytosol] + serine [cytosol]
   Genes: SLC7A6
   Evidence: PMID 14770309, 14770310

638. HMR_6374
   H+ [extracellular] + serine [extracellular] -> H+ [cytosol] + serine [cytosol]
   Genes: SLC36A1 or SLC36A4
   Evidence: PMID 12748860

639. HMR_6375
   Na+ [extracellular] + serine [extracellular] -> Na+ [cytosol] + serine [cytosol]
   Genes: SLC38A1 or SLC38A2 or SLC38A4 or SLC6A14
   Evidence: PMID 12845534, 10823827, 11452978, 15632147

640. HMR_6381
   H+ [cytosol] + Na+ [extracellular] + serine [extracellular] -> H+ [extracellular] + Na+ [cytosol] + serine [cytosol]
   Genes: SLC38A5 or SLC38A1 or SLC38A2 or SLC38A4 or SLC6A14
   Evidence: PMID 12845534

641. HMR_8735
   H+ [cytosol] + 2 Na+ [extracellular] + serine [extracellular] -> H+ [extracellular] + 2 Na+ [cytosol] + serine [cytosol]
   Genes: SLC38A5

642. HMR_9600
   chloride [extracellular] + 2 Na+ [extracellular] + serine [extracellular] -> chloride [cytosol] + 2 Na+ [cytosol] + serine [cytosol]
   Genes: SLC6A9 or SLC6A14

643. HMR_5870
   cysteine [extracellular] + histidine [cytosol] + Na+ [extracellular] -> cysteine [cytosol] + histidine [extracellular] + Na+ [cytosol]
   Genes: SLC7A6
   Evidence: PMID 14770309, 14770310

644. HMR_5885
   asparagine [extracellular] + histidine [cytosol] + Na+ [extracellular] -> asparagine [cytosol] + histidine [extracellular] + Na+ [cytosol]
   Genes: SLC7A6
   Evidence: PMID 14770309, 14770310

645. HMR_5900
   histidine [cytosol] + homoserine [extracellular] + Na+ [extracellular] -> histidine [extracellular] + homoserine [cytosol] + Na+ [cytosol]
   Genes: SLC7A6
   Evidence: PMID 14770309, 14770310

646. HMR_5905
   histidine [cytosol] + isoleucine [extracellular] + Na+ [extracellular] -> histidine [extracellular] + isoleucine [cytosol] + Na+ [cytosol]
   Genes: SLC7A6
   Evidence: PMID 14770309, 14770310

647. HMR_6313
   H+ [cytosol] + histidine [cytosol] + ornithine [mitochondria] -> H+ [mitochondria] + histidine [mitochondria] + ornithine [cytosol]
   Genes: SLC25A15
   Evidence: PMID 14598172

648. HMR_6314
   histidine [mitochondria] + ornithine [cytosol] + H+ [inner mitochondria] -> H+ [mitochondria] + histidine [cytosol] + ornithine [mitochondria]
   Genes: SLC25A15
   Evidence: PMID 14598172

649. HMR_5105
   H+ [cytosol] + ornithine [mitochondria] -> H+ [mitochondria] + ornithine [cytosol]
   Genes: SLC25A15
   Evidence: PMID 14598172, 8132483

650. HMR_5834
   alanine [extracellular] + Na+ [extracellular] + ornithine [cytosol] -> alanine [cytosol] + Na+ [cytosol] + ornithine [extracellular]
   Genes: SLC7A6
   Evidence: PMID 14770309, 14770310

651. HMR_5839
   glutamine [extracellular] + Na+ [extracellular] + ornithine [cytosol] -> glutamine [cytosol] + Na+ [cytosol] + ornithine [extracellular]
   Genes: SLC7A6
   Evidence: PMID 14770309, 14770310

652. HMR_5884
   asparagine [extracellular] + Na+ [extracellular] + ornithine [cytosol] -> asparagine [cytosol] + Na+ [cytosol] + ornithine [extracellular]
   Genes: SLC7A6
   Evidence: PMID 14770309, 14770310

653. HMR_5899
   homoserine [extracellular] + Na+ [extracellular] + ornithine [cytosol] -> homoserine [cytosol] + Na+ [cytosol] + ornithine [extracellular]
   Genes: SLC7A6
   Evidence: PMID 14770309, 14770310

654. HMR_5904
   isoleucine [extracellular] + Na+ [extracellular] + ornithine [cytosol] -> isoleucine [cytosol] + Na+ [cytosol] + ornithine [extracellular]
   Genes: SLC7A6
   Evidence: PMID 14770309, 14770310

655. HMR_6301
   lysine [mitochondria] + ornithine [cytosol] + H+ [inner mitochondria] -> H+ [mitochondria] + lysine [cytosol] + ornithine [mitochondria]
   Genes: SLC25A15
   Evidence: PMID 14598172

656. HMR_5897
   homoserine [extracellular] + lysine [cytosol] + Na+ [extracellular] -> homoserine [cytosol] + lysine [extracellular] + Na+ [cytosol]
   Genes: SLC7A6
   Evidence: PMID 14770309, 14770310

657. HMR_6302
   lysine [cytosol] + ornithine [mitochondria] + H+ [inner mitochondria] -> H+ [mitochondria] + lysine [mitochondria] + ornithine [cytosol]
   Genes: SLC25A15
   Evidence: PMID 14598172

658. HMR_6321
   H+ [cytosol] + lysine [mitochondria] -> H+ [mitochondria] + lysine [cytosol]
   Genes: SLC25A15
   Evidence: PMID 14598172, 8132483

659. HMR_6307
   arginine [mitochondria] + ornithine [cytosol] + H+ [inner mitochondria] -> arginine [cytosol] + H+ [mitochondria] + ornithine [mitochondria]
   Genes: SLC25A15
   Evidence: PMID 14598172

660. HMR_5883
   arginine [cytosol] + asparagine [extracellular] + Na+ [extracellular] -> arginine [extracellular] + asparagine [cytosol] + Na+ [cytosol]
   Genes: SLC7A6
   Evidence: PMID 14770309, 14770310

661. HMR_5898
   arginine [cytosol] + homoserine [extracellular] + Na+ [extracellular] -> arginine [extracellular] + homoserine [cytosol] + Na+ [cytosol]
   Genes: SLC7A6
   Evidence: PMID 14770309, 14770310

Subsystem: Transport reactions